One subsystem of 1196184.3 (emmamglass/PATHGENN), a genome-scale metabolic model of Listeria monocytogenes serotype 1/2a str. 08-6997: 5 reactions and 7 genes.
The model file names no subsystems; reactions are grouped by the subsystem or pathway that their identifiers have in BiGG, VMH, KEGG or MetaCyc, so a group may be only a fragment of its pathway.
Identifiers like lmn:LM5578_2629 are KEGG genes, often of other species, which seem to stand in for this genome's matching genes.

1. L-Aspartate 1-Carboxy-Lyase (Beta-Alanine-Forming), EC 4.1.1.11, 4.1.1.15
   L-Aspartate + H+ => beta-Alanine + CO2  (cytosol)
   Genes: lmn:LM5578_2629 or lmn:LM5578_2562 or lmo:lmo1900 or lmn:LM5578_0480

2. Pantoate:Beta-Alanine Ligase (Amp-Forming), EC 6.3.2.1
   ATP + beta-Alanine + Pantoate => PPi + AMP + 2 H+ + PAN  (cytosol)
   Genes: lmo:lmo1901

3. 3-Oxopropanoate:NAD+ oxidoreductase (decarboxylating,, EC 1.2.1.18, 1.2.1.27
   NAD + CoA + 3-Oxopropanoate <=> NADH + CO2 + Acetyl-CoA  (cytosol)
   Genes: lmn:LM5578_0417

4. 3-Oxopropanoate:NADP+ oxidoreductase (decarboxylating,, EC 1.2.1.18
   NADP + CoA + 3-Oxopropanoate <=> NADPH + CO2 + Acetyl-CoA  (cytosol)
   Genes: lmn:LM5578_0417

5. 3-Hydroxypropionyl-CoA hydro-lyase, EC 4.2.1.116, 4.2.1.17
   3-Hydroxypropanoyl-CoA <=> H2O + Acrylyl-CoA  (cytosol)
   Genes: dex:HWD60_13890

Genes: lmn:LM5578_2629, lmn:LM5578_2562, lmo:lmo1900, lmn:LM5578_0480, lmn:LM5578_0417, dex:HWD60_13890, lmo:lmo1901

Subsystem: beta-Alanine metabolism